One subsystem of rk_E_siliculosus (natJimenez/eukaryo_methods), a genome-scale metabolic model of an organism or community that the file does not name: 10 reactions and 8 genes.
The model file names no subsystems; reactions are grouped by the subsystem or pathway that their identifiers have in BiGG, VMH, KEGG or MetaCyc, so a group may be only a fragment of its pathway.

reaction | equation | compartment | EC | gene rule | PMID
CoA:apo-[acyl-carrier-protein] pantetheinephosphotransferase | CoA + Apo-[acyl-carrier-protein] <-> Adenosine 3',5'-bisphosphate + Acyl-carrier protein | system | 2.7.8.7, 2.7.8.- | CBN77698.1 | -
ATP:pantothenate 4'-phosphotransferase | ATP + Pantetheine <-> ADP + Pantetheine 4'-phosphate | system | 2.7.1.33, 2.7.1.34 | CBN80136.1 | -
ATP:pantetheine-4'-phosphate adenylyltransferase | ATP + Pantetheine 4'-phosphate <-> Diphosphate + Dephospho-CoA | system | 2.7.7.3 | CBN76945.1 | -
ATP:dephospho-CoA 3'-phosphotransferase | ATP + Dephospho-CoA <-> ADP + CoA | system | 2.7.1.24 | CBN76945.1 | -
ATP:pantothenate 4'-phosphotransferase | ATP + Pantothenate <-> ADP + D-4'-Phosphopantothenate | system | 2.7.1.33 | CBN80136.1 | -
(R)-4'-phosphopantothenate:L-cysteine ligase (ATP-utilizing) | ATP + L-Cysteine + D-4'-Phosphopantothenate <-> Diphosphate + AMP + (R)-4'-Phosphopantothenoyl-L-cysteine | system | 6.3.2.51 | CBN77385.1 | -
2,3-Dihydroxy-3-methylbutanoate:NADP+ oxidoreductase (isomerizing) | NADPH + H+ + 2-Acetolactate <-> NADP+ + 2,3-Dihydroxy-3-methylbutanoate | system | 1.1.1.86 | CBJ26148.1 | -
2,3-Dihydroxy-3-methylbutanoate hydro-lyase | 2,3-Dihydroxy-3-methylbutanoate <-> H2O + 3-Methyl-2-oxobutanoic acid | system | 4.2.1.9 | CBJ26240.1 or CBJ26238.1 | -
5,10-Methylenetetrahydrofolate:3-methyl-2-oxobutanoate hydroxymethyltransferase | H2O + 3-Methyl-2-oxobutanoic acid + 5,10-Methylenetetrahydrofolate <-> Tetrahydrofolate + 2-Dehydropantoate | system | 2.1.2.11 | CBN78365.1 | -
ATP:pantothenate 4'-phosphotransferase | ATP + N-((R)-Pantothenoyl)-L-cysteine -> ADP + (R)-4'-Phosphopantothenoyl-L-cysteine | system | 2.7.1.33 | CBN80136.1 | -

Genes: CBN76945.1, CBJ26240.1, CBJ26238.1, CBN78365.1, CBN77698.1, CBN80136.1, CBJ26148.1, CBN77385.1

Subsystem: Pantothenate and CoA biosynthesis